MetaCyc:pseudouridine degradation in an organism or community that the file does not name
Subsystem of Model Exported from COBRA Toolbox (emilpaulitz/PCM), a genome-scale metabolic model of an organism or community that the file does not name. It holds 3 reactions.

1. uracil hydro-lyase (adding D-ribose 5-phosphate;pseudouridine-5'-phosphate-forming), EC 4.2.1.70
   2 H+, proton + D-Ribose 5-phosphate + Uracil + 0.44804 prot_standard => H2O, water + Pseudouridine 5'-phosphate  (chloroplast)
   Note: Evidence and GPR from Uniprot or BRENDA

2. uracil hydro-lyase (adding D-ribose 5-phosphate;pseudouridine-5'-phosphate-forming) (reversible), EC 4.2.1.70
   H2O, water + Pseudouridine 5'-phosphate + 0.44804 prot_standard => 2 H+, proton + D-Ribose 5-phosphate + Uracil  (chloroplast)
   Note: Evidence and GPR from Uniprot or BRENDA

3. ATP:pseudouridine 5'-phosphotransferase, EC 2.7.1.83
   Adenosine 5-triphosphate + H+, proton + Pseudouridine + 0.44804 prot_standard => Adenosine 5-diphosphate + Pseudouridine 5'-phosphate  (chloroplast)
   Note: Evidence and GPR from Uniprot or BRENDA